Lipopolysaccharide Biosynthesis / Recycling in Helicobacter typhlonius
Subsystem of KBase model GCF_001460635.1, a genome-scale metabolic model of Helicobacter typhlonius. It holds 10 reactions.
The model file names no subsystems; reactions are grouped by the subsystem or pathway that their identifiers have in BiGG, VMH, KEGG or MetaCyc, so a group may be only a fragment of its pathway.

reaction | equation | compartment | EC | gene rule | PMID
rxn08708_c0: LPS heptose kinase I (LPS core synthesis) | ATP + heptosyl-heptosyl-kdo2-lipidA → ADP + 4 H+ + phospho-heptosyl-heptosyl-kdo2-lipidA | cytosol | - | - | -
rxn08712_c0: heptosyltransferase III (LPS core synthesis) | ADP-L-glycero-D-manno-heptose + phospho-heptosyl-heptosyl-kdo2-lipidA → ADP + heptosyl-phospho-heptosyl-heptosyl-kdo2-lipidA | cytosol | - | - | -
rxn08709_c0: LPS heptose kinase II (LPS core synthesis) | ATP + heptosyl-phospho-heptosyl-heptosyl-kdo2-lipidA → ADP + H+ + phospho-heptosyl-phospho-heptosyl-heptosyl-kdo2-lipidA | cytosol | - | - | -
rxn08954_c0: 3-deoxy-D-manno-octulosonic acid transferase III (LPS core biosynthesis) | CMP-KDO + phospho-heptosyl-phospho-heptosyl-heptosyl-kdo2-lipidA → CMP + H+ + kdo-phospho-heptosyl-phospho-heptosyl-heptosyl-kdo2-lipidA | cytosol | - | - | -
rxn09225_c0: rhamnosyltransferase I (LPS core biosynthesis) | 4 H+ + dTDP-rhamnose + kdo-phospho-heptosyl-phospho-heptosyl-heptosyl-kdo2-lipidA → dTDP + inner core oligosaccharide lipid A | cytosol | - | - | -
rxn08618_c0: glucosyltransferase I (LPS core synthesis) | UDP-glucose + inner core oligosaccharide lipid A → UDP + 4 H+ + glucosyl-inner core oligosaccharide lipid A | cytosol | - | - | -
rxn08583_c0: galactosyltransferase I (LPS core synthesis) | UDP-glucose + glucosyl-inner core oligosaccharide lipid A → UDP + galactosyl-glucosyl-inner core oligosaccharide lipid A | cytosol | - | - | -
rxn08619_c0: glucosyltransferase II (LPS core synthesis) | UDP-glucose + galactosyl-glucosyl-inner core oligosaccharide lipid A → UDP + glucosyl-galactosyl-glucosyl-inner core oligosaccharide lipid A | cytosol | - | - | -
rxn08620_c0: glucosyltransferase III (LPS core synthesis) | UDP-glucose + glucosyl-galactosyl-glucosyl-inner core oligosaccharide lipid A → UDP + glucosyl-glucosyl-galactosyl-glucosyl-inner core oligosaccharide lipid A | cytosol | - | - | -
rxn08713_c0: heptosyltransferase IV (LPS core synthesis) | ADP-L-glycero-D-manno-heptose + glucosyl-glucosyl-galactosyl-glucosyl-inner core oligosaccharide lipid A → ADP + core oligosaccharide lipid A | cytosol | - | - | -